Pathway: Porphyrin metabolism - Streptomyces sp. MOE7
KEGG pathway stro00860
Organism: Streptomyces sp. MOE7 (Prokaryotes > Bacteria > Actinomycetota > Streptomyces)
The steps and any description are KEGG's general ones. This genome's genes are matched to them by orthology.
Class: Metabolism > Metabolism of cofactors and vitamins

Porphyrins are a group of chemical compounds with the backbone ring structure consisting of four linked pyrrole units. Metal complexes of porphyrins, as well as those of corrinoids with the one-carbon shorter ring structure, play important biological roles. They include iron-containing heme, magnesium-containing chlorophyll, nickel-containing coenzyme F430 and cobalt-containing cobamide (such as vitamin B12 coenzyme) as shown in this map.

## Cobalamin biosynthesis, cobyrinate a,c-diamide => cobalamin (module M00122, complete in this genome)
(1) Cob(II)yrinate a,c diamide => Adenosyl cobyrinate a,c diamide. 2 ATP + 2 Cob(II)yrinate a,c diamide + [Reduced NADPH---hemoprotein reductase] <=> 2 Triphosphate + 2 Adenosyl cobyrinate a,c diamide + [Oxidized NADPH---hemoprotein reductase] (R12184, EC 2.5.1.17). Catalysed by cob(I)alamin adenosyltransferase: STRMOE7_26355; cob(I)alamin adenosyltransferase: STRMOE7_10210.
(2) Adenosyl cobyrinate a,c diamide => Adenosyl cobyrinate hexaamide. Adenosyl cobyrinate a,c diamide + 4 L-Glutamine + 4 ATP + 4 H2O <=> Adenosyl cobyrinate hexaamide + 4 L-Glutamate + 4 Orthophosphate + 4 ADP (R05225, EC 6.3.5.10). Catalysed by adenosylcobyric acid synthase: STRMOE7_10200.
(3) Adenosyl cobyrinate hexaamide => Adenosyl cobinamide. ATP + Adenosyl cobyrinate hexaamide + (R)-1-Aminopropan-2-ol <=> ADP + Orthophosphate + Adenosyl cobinamide (R07302, EC 6.3.1.10). Catalysed by adenosylcobinamide-phosphate synthase: STRMOE7_10195.
(4) Adenosyl cobinamide => Adenosyl cobinamide phosphate. Adenosyl cobinamide + ATP <=> Adenosyl cobinamide phosphate + ADP (R05221, EC 2.7.1.156). Catalysed by adenosylcobinamide kinase / adenosylcobinamide-phosphate guanylyltransferase: STRMOE7_11650. Alternatively: Adenosyl cobinamide + GTP <=> Adenosyl cobinamide phosphate + GDP (R06558, EC 2.7.1.156). Catalysed by adenosylcobinamide kinase / adenosylcobinamide-phosphate guanylyltransferase: STRMOE7_11650.
Alternative to steps 3-4: Adenosyl cobyrinate hexaamide => Adenosyl cobinamide phosphate. Adenosyl cobyrinate hexaamide + D-1-Aminopropan-2-ol O-phosphate + ATP <=> Adenosyl cobinamide phosphate + ADP + Orthophosphate (R06529, EC 6.3.1.10). Catalysed by adenosylcobinamide-phosphate synthase: STRMOE7_10195.
(5) Adenosyl cobinamide phosphate => Adenosine-GDP-cobinamide. Adenosyl cobinamide phosphate + GTP <=> Adenosine-GDP-cobinamide + Diphosphate (R05222, EC 2.7.7.62). Catalysed by adenosylcobinamide kinase / adenosylcobinamide-phosphate guanylyltransferase: STRMOE7_11650.
(6) New starting compound: Dimethylbenzimidazole => N1-(5-Phospho-alpha-D-ribosyl)-5,6-dimethylbenzimidazole. Nicotinate D-ribonucleotide + Dimethylbenzimidazole <=> Nicotinate + N1-(5-Phospho-alpha-D-ribosyl)-5,6-dimethylbenzimidazole + H+ (R04148, EC 2.4.2.21). Catalysed by nicotinate-nucleotide--dimethylbenzimidazole phosphoribosyltransferase: STRMOE7_08350, STRMOE7_11660.
(7) N1-(5-Phospho-alpha-D-ribosyl)-5,6-dimethylbenzimidazole => alpha-Ribazole. N1-(5-Phospho-alpha-D-ribosyl)-5,6-dimethylbenzimidazole + H2O <=> alpha-Ribazole + Orthophosphate (R04594, EC 3.1.3.73). Catalysed by ribonuclease H / adenosylcobalamin/alpha-ribazole phosphatase: STRMOE7_12330.
(8) Adenosine-GDP-cobinamide + alpha-Ribazole => Cobamide coenzyme. Cobamide coenzyme + GMP <=> Adenosine-GDP-cobinamide + alpha-Ribazole (R05223, EC 2.7.8.26). Catalysed by adenosylcobinamide-GDP ribazoletransferase: STRMOE7_11680.

## Heme biosynthesis, bacteria, glutamyl-tRNA => coproporphyrin III => heme (module M00926, complete in this genome)
(1) L-Glutamyl-tRNA(Glu) => (S)-4-Amino-5-oxopentanoate. L-Glutamyl-tRNA(Glu) + NADPH + H+ <=> (S)-4-Amino-5-oxopentanoate + tRNA(Glu) + NADP+ (R04109, EC 1.2.1.70). Catalysed by glutamyl-tRNA reductase: STRMOE7_18355.
(2) (S)-4-Amino-5-oxopentanoate => 5-Aminolevulinate. 5-Aminolevulinate <=> (S)-4-Amino-5-oxopentanoate (R02272, EC 5.4.3.8). Catalysed by glutamate-1-semialdehyde 2,1-aminomutase: STRMOE7_01645, STRMOE7_18255.
(3) 5-Aminolevulinate => Porphobilinogen. 2 5-Aminolevulinate <=> Porphobilinogen + 2 H2O (R00036, EC 4.2.1.24). Catalysed by porphobilinogen synthase: STRMOE7_18340.
(4) Porphobilinogen => Hydroxymethylbilane. 4 Porphobilinogen + H2O <=> Hydroxymethylbilane + 4 Ammonia (R00084, EC 2.5.1.61). Catalysed by hydroxymethylbilane synthase: STRMOE7_01025, STRMOE7_18350.
(5) Hydroxymethylbilane => Uroporphyrinogen III. Hydroxymethylbilane <=> Uroporphyrinogen III + H2O (R03165, EC 4.2.1.75). Catalysed by uroporphyrinogen-III synthase: STRMOE7_15350; uroporphyrinogen III methyltransferase / synthase: STRMOE7_18345.
(6) Uroporphyrinogen III => Coproporphyrinogen III. Uroporphyrinogen III <=> Coproporphyrinogen III + 4 CO2 (R03197, EC 4.1.1.37). Catalysed by uroporphyrinogen decarboxylase: STRMOE7_29505.
(7) Coproporphyrinogen III => Coproporphyrin III. Coproporphyrinogen III + 3 Oxygen <=> Coproporphyrin III + 3 Hydrogen peroxide (R04178, EC 1.3.3.15). Catalysed by protoporphyrinogen/coproporphyrinogen III oxidase: STRMOE7_29530.
(8) Coproporphyrin III => Fe-coproporphyrin III. Fe-coproporphyrin III + 2 H+ <=> Coproporphyrin III + Fe2+ (R11329, EC 4.99.1.9). Catalysed by protoporphyrin/coproporphyrin ferrochelatase: STRMOE7_28520.
(9) Fe-coproporphyrin III => Heme. Fe-coproporphyrin III + 2 Hydrogen peroxide <=> Heme + 2 CO2 + 4 H2O (R11522, EC 1.3.98.5). Catalysed by hydrogen peroxide-dependent heme synthase: STRMOE7_29535.

## Siroheme biosynthesis, glutamyl-tRNA => siroheme (module M00846, complete in this genome)
(1) L-Glutamyl-tRNA(Glu) => (S)-4-Amino-5-oxopentanoate. Reaction R04109 (STRMOE7_18355), as in step 1 of module M00926.
(2) (S)-4-Amino-5-oxopentanoate => 5-Aminolevulinate. Reaction R02272 (STRMOE7_01645, STRMOE7_18255), as in step 2 of module M00926.
(3) 5-Aminolevulinate => Porphobilinogen. Reaction R00036 (STRMOE7_18340), as in step 3 of module M00926.
(4) Porphobilinogen => Hydroxymethylbilane. Reaction R00084 (STRMOE7_01025, STRMOE7_18350), as in step 4 of module M00926.
(5) Hydroxymethylbilane => Uroporphyrinogen III. Reaction R03165 (STRMOE7_15350, STRMOE7_18345), as in step 5 of module M00926.
(6) Uroporphyrinogen III => Precorrin 2. 2 S-Adenosyl-L-methionine + Uroporphyrinogen III <=> 2 S-Adenosyl-L-homocysteine + Precorrin 2 (R03194, EC 2.1.1.107). Catalysed by uroporphyrin-III C-methyltransferase / precorrin-2 dehydrogenase / sirohydrochlorin ferrochelatase: STRMOE7_08345; uroporphyrinogen III methyltransferase / synthase: STRMOE7_18345.
(7) Precorrin 2 => Sirohydrochlorin. Precorrin 2 + NAD+ <=> Sirohydrochlorin + NADH + H+ (R03947, EC 1.3.1.76). Catalysed by uroporphyrin-III C-methyltransferase / precorrin-2 dehydrogenase / sirohydrochlorin ferrochelatase: STRMOE7_08345.
(8) Sirohydrochlorin => Siroheme. Siroheme + 2 H+ <=> Fe2+ + Sirohydrochlorin (R02864, EC 4.99.1.4). Catalysed by uroporphyrin-III C-methyltransferase / precorrin-2 dehydrogenase / sirohydrochlorin ferrochelatase: STRMOE7_08345.

## Cobalamin biosynthesis, anaerobic, uroporphyrinogen III => sirohydrochlorin => cobyrinate a,c-diamide (module M00924, partly present)
(1) Uroporphyrinogen III => Precorrin 2. Reaction R03194 (STRMOE7_08345, STRMOE7_18345), as in step 6 of module M00846.
(2) Precorrin 2 => Sirohydrochlorin. Reaction R03947 (STRMOE7_08345), as in step 7 of module M00846.
(3) Sirohydrochlorin => Cobalt-sirohydrochlorin. Sirohydrochlorin + Cobalt ion <=> Cobalt-sirohydrochlorin + 2 H+ (R05807, EC 4.99.1.3). Catalysed by sirohydrochlorin cobaltochelatase: STRMOE7_10230.
(4) Cobalt-sirohydrochlorin => Cobalt-factor III. Cobalt-sirohydrochlorin + S-Adenosyl-L-methionine <=> Cobalt-factor III + S-Adenosyl-L-homocysteine (R05808, EC 2.1.1.151). Catalysed by precorrin-2 C20-methyltransferase / precorrin-3B C17-methyltransferase: STRMOE7_19275.
(5) Cobalt-factor III => Cobalt-precorrin 4. Reaction R11580. No gene is listed for this step.
(6) Cobalt-precorrin 4 => Cobalt-precorrin 5A. Cobalt-precorrin 4 + S-Adenosyl-L-methionine <=> Cobalt-precorrin 5A + S-Adenosyl-L-homocysteine (R05810, EC 2.1.1.271). Catalysed by precorrin-4/cobalt-precorrin-4 C11-methyltransferase: STRMOE7_19330.
(7) Cobalt-precorrin 5A => Cobalt-precorrin 5B. Cobalt-precorrin 5A + H2O <=> Cobalt-precorrin 5B + Acetaldehyde (R07772, EC 3.7.1.12). Catalysed by cobalt-precorrin 5A hydrolase: STRMOE7_10225.
(8) Cobalt-precorrin 5B => Cobalt-precorrin 6. Cobalt-precorrin 5B + S-Adenosyl-L-methionine <=> Cobalt-precorrin 6 + S-Adenosyl-L-homocysteine (R07773, EC 2.1.1.195). Catalysed by cobalt-precorrin-5B (C1)-methyltransferase: STRMOE7_19320.
(9) Cobalt-precorrin 6 => Cobalt-dihydro-precorrin 6. Cobalt-precorrin 6 + NADH + H+ <=> Cobalt-dihydro-precorrin 6 + NAD+ (R05812, EC 1.3.1.106). Catalysed by precorrin-6A/cobalt-precorrin-6A reductase: STRMOE7_19315.
(10) Cobalt-dihydro-precorrin 6 => Cobalt-precorrin 7. Cobalt-dihydro-precorrin 6 + S-Adenosyl-L-methionine <=> Cobalt-precorrin 7 + S-Adenosyl-L-homocysteine + CO2 (R07774, EC 2.1.1.196). Catalysed by precorrin-6B C5,15-methyltransferase / cobalt-precorrin-6B C5,C15-methyltransferase: STRMOE7_08355, STRMOE7_19335.
(11) Cobalt-precorrin 7 => Cobalt-precorrin 8. Cobalt-precorrin 7 + S-Adenosyl-L-methionine <=> Cobalt-precorrin 8 + S-Adenosyl-L-homocysteine (R07775, EC 2.1.1.289). Catalysed by precorrin-6B C5,15-methyltransferase / cobalt-precorrin-6B C5,C15-methyltransferase: STRMOE7_08355, STRMOE7_19335.
(12) Cobalt-precorrin 8 <=> Cobyrinate (R05814, EC 5.4.99.60). Catalysed by precorrin-8X/cobalt-precorrin-8 methylmutase: cobH (STRMOE7_19270).
(13) Cobyrinate => Cob(II)yrinate a,c diamide. Cobyrinate + 2 L-Glutamine + 2 ATP + 2 H2O <=> Cob(II)yrinate a,c diamide + 2 L-Glutamate + 2 ADP + 2 Orthophosphate (R05815, EC 6.3.5.11). Catalysed by cobyrinic acid a,c-diamide synthase: STRMOE7_10215.

## Cobalamin biosynthesis, aerobic, uroporphyrinogen III => precorrin 2 => cobyrinate a,c-diamide (module M00925, partly present)
(1) Uroporphyrinogen III => Precorrin 2. Reaction R03194 (STRMOE7_08345, STRMOE7_18345), as in step 6 of module M00846.
(2) Precorrin 2 => Precorrin 3A. S-Adenosyl-L-methionine + Precorrin 2 <=> S-Adenosyl-L-homocysteine + Precorrin 3A + H+ (R03948, EC 2.1.1.130). Catalysed by precorrin-2 C20-methyltransferase / precorrin-3B C17-methyltransferase: STRMOE7_19275.
(3) Precorrin 3A => Precorrin 3B. Precorrin 3A + Oxygen + NADH + H+ <=> Precorrin 3B + NAD+ + H2O (R05217, EC 1.14.13.83). Catalysed by precorrin-3B synthase: STRMOE7_19265.
(4) Precorrin 3B => Precorrin 4. S-Adenosyl-L-methionine + Precorrin 3B <=> S-Adenosyl-L-homocysteine + Precorrin 4 (R05180, EC 2.1.1.131). Catalysed by precorrin-2 C20-methyltransferase / precorrin-3B C17-methyltransferase: STRMOE7_19275.
(5) Precorrin 4 => Precorrin 5. S-Adenosyl-L-methionine + Precorrin 4 <=> S-Adenosyl-L-homocysteine + Precorrin 5 (R05181, EC 2.1.1.133). Catalysed by precorrin-4/cobalt-precorrin-4 C11-methyltransferase: STRMOE7_19330.
(6) Precorrin 5 => Precorrin 6X. Reaction R05219. No gene is listed for this step.
(7) Precorrin 6X => Precorrin 6Y. Precorrin 6Y + NADP+ <=> Precorrin 6X + NADPH + H+ (R05150, EC 1.3.1.54). Catalysed by precorrin-6A/cobalt-precorrin-6A reductase: STRMOE7_19315.
(8) Precorrin 6Y => Precorrin 8X. 2 S-Adenosyl-L-methionine + Precorrin 6Y <=> 2 S-Adenosyl-L-homocysteine + Precorrin 8X + CO2 (R05149, EC 2.1.1.132). Catalysed by precorrin-6B C5,15-methyltransferase / cobalt-precorrin-6B C5,C15-methyltransferase: STRMOE7_08355, STRMOE7_19335.
(9) Precorrin 8X <=> Hydrogenobyrinate (R05177, EC 5.4.99.61). Catalysed by precorrin-8X/cobalt-precorrin-8 methylmutase: cobH.
(10) Hydrogenobyrinate => Hydrogenobyrinate a,c diamide. Hydrogenobyrinate + 2 L-Glutamine + 2 ATP + 2 H2O <=> Hydrogenobyrinate a,c diamide + 2 Orthophosphate + 2 L-Glutamate + 2 ADP (R05224, EC 6.3.5.9). Catalysed by cobyrinic acid a,c-diamide synthase: STRMOE7_10215.
(11) Hydrogenobyrinate a,c diamide => Cob(II)yrinate a,c diamide. Hydrogenobyrinate a,c diamide + Cobalt ion + ATP + H2O <=> Cob(II)yrinate a,c diamide + Orthophosphate + ADP + H+ (R05227, EC 6.6.1.2). Catalysed by cobaltochelatase CobN: STRMOE7_19260.

## Heme biosynthesis, plants and bacteria, glutamate => heme (module M00121, partly present)
(1) L-Glutamate => L-Glutamyl-tRNA(Glu). tRNA(Glu) + L-Glutamate + ATP <=> L-Glutamyl-tRNA(Glu) + Diphosphate + AMP (R05578, EC 6.1.1.17). Catalysed by glutamyl-tRNA synthetase: STRMOE7_27235.
(2) L-Glutamyl-tRNA(Glu) => (S)-4-Amino-5-oxopentanoate. Reaction R04109 (STRMOE7_18355), as in step 1 of module M00926.
(3) (S)-4-Amino-5-oxopentanoate => 5-Aminolevulinate. Reaction R02272 (STRMOE7_01645, STRMOE7_18255), as in step 2 of module M00926.
(4) 5-Aminolevulinate => Porphobilinogen. Reaction R00036 (STRMOE7_18340), as in step 3 of module M00926.
(5) Porphobilinogen => Hydroxymethylbilane. Reaction R00084 (STRMOE7_01025, STRMOE7_18350), as in step 4 of module M00926.
(6) Hydroxymethylbilane => Uroporphyrinogen III. Reaction R03165 (STRMOE7_15350, STRMOE7_18345), as in step 5 of module M00926.
(7) Uroporphyrinogen III => Coproporphyrinogen III. Reaction R03197 (STRMOE7_29505), as in step 6 of module M00926.
(8) Coproporphyrinogen III => Protoporphyrinogen IX. Reaction R03220 or R06895. No gene is listed for this step.
(9) Protoporphyrinogen IX => Protoporphyrin. Protoporphyrinogen IX + 3 Oxygen <=> Protoporphyrin + 3 Hydrogen peroxide (R03222, EC 1.3.3.4). Catalysed by protoporphyrinogen/coproporphyrinogen III oxidase: STRMOE7_29530.
(10) Protoporphyrin => Heme. Protoporphyrin + Fe2+ <=> Heme + 2 H+ (R00310, EC 4.98.1.1). Catalysed by protoporphyrin/coproporphyrin ferrochelatase: STRMOE7_28520.

## Further reactions
Cob(I)yrinate a,c diamide => Adenosyl cobyrinate a,c diamide. Cob(I)yrinate a,c diamide + ATP <=> Adenosyl cobyrinate a,c diamide + Triphosphate (R05220, EC 2.5.1.17). Catalysed by cob(I)alamin adenosyltransferase: STRMOE7_26355; cob(I)alamin adenosyltransferase: STRMOE7_10210.
Uroporphyrinogen I => Coproporphyrinogen I. Uroporphyrinogen I <=> Coproporphyrinogen I + 4 CO2 (R04972, EC 4.1.1.37). Catalysed by uroporphyrinogen decarboxylase: STRMOE7_29505.
Fe2+ => Fe3+. Oxygen + 4 Fe2+ + 4 H+ <=> 4 Fe3+ + 2 H2O (R00078, EC 1.16.3.1). Catalysed by bacterioferritin: STRMOE7_07125, STRMOE7_11375, STRMOE7_36115; multicopper oxidase: STRMOE7_12055.
Biliverdin => Bilirubin. Bilirubin + Oxidised coenzyme F420-(gamma-Glu)n <=> Biliverdin + Reduced coenzyme F420-(gamma-Glu)n (R12481, EC 1.3.98.-). Catalysed by F420H(2)-dependent biliverdin reductase: STRMOE7_18850.
Heme => Heme O. Heme + H2O + trans,trans-Farnesyl diphosphate <=> Heme O + Diphosphate (R07411, EC 2.5.1.141). Catalysed by heme o synthase: STRMOE7_10460.
Heme O => Heme A. Heme O + H2O + 2 Acceptor <=> Heme A + 2 Reduced acceptor (R07412, EC 1.17.99.9). Catalysed by heme a synthase: STRMOE7_10445.
Heme => Biliverdin + Fe2+. Heme + 6 Reduced ferredoxin + 3 Oxygen + 6 H+ <=> Biliverdin + Fe2+ + CO + 6 Oxidized ferredoxin + 3 H2O (R11579, EC 1.14.15.20). Catalysed by heme oxygenase (biliverdin-producing, ferredoxin): STRMOE7_12170.
Cob(I)alamin => Cobamide coenzyme. ATP + Cob(I)alamin <=> Triphosphate + Cobamide coenzyme (R01492, EC 2.5.1.17). Catalysed by cob(I)alamin adenosyltransferase: STRMOE7_26355; cob(I)alamin adenosyltransferase: STRMOE7_10210.
Cobinamide => Adenosyl cobinamide. ATP + Cobinamide <=> Triphosphate + Adenosyl cobinamide (R07268, EC 2.5.1.17). Catalysed by cob(I)alamin adenosyltransferase: STRMOE7_26355; cob(I)alamin adenosyltransferase: STRMOE7_10210.

## Compounds on the reference map, across all species
L-Glutamate; Heme; Glycine; L-Threonine; Cobamide coenzyme; 5-Aminolevulinate; Bilirubin; Biliverdin; Cytochrome c; Cob(II)alamin; Siroheme; Cob(I)alamin; Porphobilinogen; Aquacob(III)alamin; Hydroxymethylbilane; Uroporphyrinogen III; Protoporphyrinogen IX; Hemoglobin; Chlorophyllide; Protoporphyrin; Precorrin 2; Uroporphyrin III; 4,5-Dioxopentanoate; Cyanocobalamin; Protochlorophyllide; L-Glutamyl-tRNA(Glu); Transferrin[Fe(II)]2; Dimethylbenzimidazole; Transferrin[Fe(III)]2; (R)-1-Aminopropan-2-ol; Coproporphyrinogen III; Aminoimidazole ribotide; Magnesium protoporphyrin; (S)-4-Amino-5-oxopentanoate; D-1-Aminopropan-2-ol O-phosphate; Magnesium protoporphyrin monomethyl ester; N1-(5-Phospho-alpha-D-ribosyl)-5,6-dimethylbenzimidazole; Chlorophyll a; Chlorophyll b; Uroporphyrinogen I; Uroporphyrin I; Coproporphyrinogen I; Coproporphyrin I; Coproporphyrin III; Precorrin 3A; Cobyrinate; Cobinamide; alpha-Ribazole; Coenzyme F430; Sirohydrochlorin; Apoferritin; Apotransferrin; Oxyhemoglobin; Myoglobin; Cytochrome a; Catalase; Peroxidase; (3Z)-Phycocyanobilin; Bilirubin beta-diglucuronide; L-Urobilinogen; I-Urobilinogen; D-Urobilinogen; L-Urobilin; Urobilin; D-Urobilin; Pheophytin a; Bacteriopheophytin; (3Z)-Phycoerythrobilin; (3Z)-Phytochromobilin; Precorrin 6Y; Precorrin 6X; Hydrogenobyrinate; Precorrin 3B; Precorrin 4; Precorrin 8X; Precorrin 5; Hydrogenobyrinate a,c diamide; Cob(II)yrinate a,c diamide; Cob(I)yrinate a,c diamide; Adenosyl cobyrinate a,c diamide; Adenosyl cobyrinate hexaamide; Adenosyl cobinamide; Adenosyl cobinamide phosphate; Adenosine-GDP-cobinamide; Bacteriochlorophyll a; Bacteriochlorophyll b; Cobalt-sirohydrochlorin; Cobalt-precorrin 4; Cobalt-precorrin 6; Cobalt-dihydro-precorrin 6; Cobalt-precorrin 8; 15,16-Dihydrobiliverdin; 13(1)-Hydroxy-magnesium-protoporphyrin IX 13-monomethyl ester; 13(1)-Oxo-magnesium-protoporphyrin IX 13-monomethyl ester; Divinylprotochlorophyllide; Divinyl chlorophyllide a; Divinylchlorophyll a; Zn-Bacteriochlorophyll a; L-Threonine O-3-phosphate; Fe2+; Fe3+; Heme A; Heme O; Cobalt-precorrin 5A; Cobalt-precorrin 5B; Cobalt-precorrin 7; 7(1)-Hydroxychlorophyllide a; Chlorophyllide b; Cobalt-factor III; Pheophorbide a; Red chlorophyll catabolite; Pyropheophorbide a; Primary fluorescent chlorophyll catabolite; 7(1)-Hydroxychlorophyll a; 3-Vinylbacteriochlorophyllide a; 3-Hydroxyethylbacteriochlorophyllide a; 3-Hydroxyethylchlorophyllide a; Bacteriochlorophyllide a; Bacteriochlorophyllide b; 8-Ethyl-12-methyl-3-vinylbacteriochlorophyllide d; Bacteriochlorophyllide d; Bacteriochlorophyllide c; Bacteriochlorophyll d; Bacteriochlorophyll c; Ferritin; 5-Oxo-delta-bilirubin; Geranylgeranyl bacteriochlorophyllide a; Fe-coproporphyrin III; 8,12-Diethyl-3-vinylbacteriochlorophyllide d; 12-Ethyl-8-propyl-3-vinylbacteriochlorophyllide d; 12-Ethyl-8-isobutyl-3-vinylbacteriochlorophyllide d; 8-Ethyl-12-methylbacteriochlorophyllide d; 8,12-Diethylbacteriochlorophyllide d; 12-Ethyl-8-propylbacteriochlorophyllide d; 12-Ethyl-8-isobutylbacteriochlorophyllide d; Geranylgeranyl bacteriochlorophyllide b; Nickel-sirohydrochlorin; Nickel-sirohydrochlorin a,c-diamide; 15,17(3)-Seco-F430-17(3)-acid; Bacteriochlorophyllide e; Biliverdin-IX-delta; Biliverdin-IX-beta; 5-Hydroxybenzimidazole; 12,18-Didecarboxysiroheme; Dihydro-heme d1; Heme d1; 5-Methoxybenzimidazole; 5-Methoxy-6-methylbenzimidazole

## Modules complete in this genome
Cobalamin biosynthesis, cobyrinate a,c-diamide => cobalamin (M00122)
Siroheme biosynthesis, glutamyl-tRNA => siroheme (M00846)
Heme biosynthesis, bacteria, glutamyl-tRNA => coproporphyrin III => heme (M00926)

## Related pathways
Purine metabolism; Alanine, aspartate and glutamate metabolism; Glycine, serine and threonine metabolism; Riboflavin metabolism
